One subsystem of blankName (saracardoso/Metabolic_Models), a genome-scale metabolic model of Homo sapiens: 12 reactions and 9 genes.

1. MAR07128, EC 2.7.7.4
   ATP + H+ + selenate => adenylylselenate + PPi  (cytosol)
   Genes: PAPSS1 or PAPSS2

2. MAR07129, EC 2.7.1.25
   adenylylselenate + ATP => 3-phosphoadenylylselenate + ADP + H+  (cytosol)
   Genes: PAPSS1 or PAPSS2

3. MAR07130
   3-phosphoadenylylselenate + NADPH => H+ + NADP+ + PAP + selenite  (cytosol)

4. MAR07131, EC 1.8.1.9
   4 H+ + 3 NADPH + selenite <=> 3 H2O + 3 NADP+ + selenide  (cytosol)
   Genes: TXNRD2 or TXNRD3 or TXNRD1

5. MAR07133, EC 4.4.1.16
   alanine + H+ + pyridoxal-phosphate + selenide <=> pyridoxine-phosphate + selenocysteine  (cytosol)
   Genes: SCLY

6. MAR07140, EC 2.1.1.9
   H+ + SAH + se-methyl-L-selenocysteine <=> SAM + selenocysteine  (cytosol)

7. MAR07137, EC 4.4.1.1
   H2O + selenomethionine <=> 2-oxobutyrate + H+ + methaneselenol + NH3  (cytosol)
   Genes: CTH

8. MAR07141, EC 4.4.1.16
   H2O + se-methyl-L-selenocysteine => H+ + methaneselenol + NH3 + pyruvate  (cytosol)
   Genes: SCLY

9. MAR07647, EC 1.4.3.3
   D-alanine + H2O + O2 => H+ + H2O2 + NH3 + pyruvate  (peroxisome)
   Genes: DAO Closed in the default model.

10. MAR08689, EC 1.4.3.3
   D-arginine + H2O + O2 => 5-guanidino-2-oxopentanoate + H+ + H2O2 + NH3  (peroxisome)
   Genes: DAO

11. MAR08690, EC 1.4.3.3
   D-ornithine + H2O + O2 => 5-amino-2-oxopentanoic acid + H+ + H2O2 + NH3  (peroxisome)
   Genes: DAO

12. MAR13083
   H+ + hypotaurine + NADH + O2 => H2O + NAD+ + taurine  (cytosol)
   Genes: FMO1
   Evidence: PMID 32156684 Closed in the default model.

Genes: PAPSS1, PAPSS2, TXNRD2, TXNRD3, TXNRD1, SCLY, CTH, DAO, FMO1

Subsystem: Metabolism of other amino acids